Pentose and glucuronate interconversions in Bifidobacterium adolescentis
Subsystem of 1680.104 (emmamglass/ProbioticsAndWomensHealth), a genome-scale metabolic model of Bifidobacterium adolescentis. It holds 10 reactions and 10 genes.
The model file names no subsystems; reactions are grouped by the subsystem or pathway that their identifiers have in BiGG, VMH, KEGG or MetaCyc, so a group may be only a fragment of its pathway.
Identifiers like sbu:SpiBuddy_3010 are KEGG genes, often of other species, which seem to stand in for this genome's matching genes.

- D-Altronate + NAD <=> D-Tagaturonate + NADH + H+ in the cytosol. D-Altronate:NAD+ 3-oxidoreductase (EC 1.1.1.58), encoded by sbu:SpiBuddy_3010.
- alpha-D-Ribulose + ATP <=> ADP + H+ + D-Ribulose5-phosphate in the cytosol. ATP:D-ribulose 5-phosphotransferase (EC 2.7.1.16), encoded by lpl:lp_3556.
- alpha-D-Xylose <=> D-Lyxulose in the cytosol. D-xylose aldose-ketose-isomerase (EC 5.3.1.5), encoded by bad:BAD_0422.
- ATP + D-Lyxulose <=> ADP + H+ + D-Xylulose5-phosphate in the cytosol. Xylulokinase (EC 2.7.1.17), encoded by badl:BADO_0437.
- L-ribulose-5-phosphate <=> D-Xylulose5-phosphate in the cytosol. L-ribulose-5-phosphate 4-epimerase (EC 5.1.3.4), encoded by axl:AXY_21520 or bad:BAD_1411.
- Xylitol + NAD <=> NADH + H+ + D-Lyxulose in the cytosol. 2,3-cis-polyol(DPN) dehydrogenase (C3-5) (EC 1.1.1.9), encoded by badl:BADO_0324.
- UTP + Glucose-1-phosphate <=> PPi + UDP-glucose in the cytosol. GALU (EC 2.7.7.9), encoded by bad:BAD_0816.
- beta-D-Xylose + NADP <=> D-Xylonolactone + NADPH + H+ in the cytosol. D-xylose:NADP+ 1-oxidoreductase (EC 1.1.1.179), encoded by ppy:PPE_00921.
- alpha-L-Arabinose <=> L-Ribulose in the cytosol. L-Arabinose aldose-ketose-isomerase (EC 5.3.1.4), encoded by bad:BAD_1410.
- L-Ribulose + ATP <=> L-ribulose-5-phosphate + ADP + H+ in the cytosol. ATP:L-ribulose 5-phosphotransferase (EC 2.7.1.16), encoded by lpl:lp_3556.

Genes: sbu:SpiBuddy_3010, lpl:lp_3556, bad:BAD_0422, badl:BADO_0437, bad:BAD_0816, badl:BADO_0324, axl:AXY_21520, bad:BAD_1411, ppy:PPE_00921, bad:BAD_1410